A KEGG organism pathway
Organism: Desulfurobacterium thermolithotrophum (Prokaryotes > Bacteria > Aquificota > Desulfurobacterium)
Derived from the reference map by orthology, which does not show that the pathway is active here.
Only part of this genome's gene assignments is listed here.

Reaction sequence 1:
1. Pyruvate => (S)-2-Acetolactate. (S)-2-Acetolactate + CO2 <=> 2 Pyruvate (R00226, EC 2.2.1.6). Catalysed by acetolactate synthase I/II/III large subunit: Dester_0609; acetolactate synthase I/III small subunit: Dester_0608.
2. (S)-2-Acetolactate <=> 3-Hydroxy-3-methyl-2-oxobutanoic acid (R05071, EC 1.1.1.86). Catalysed by ketol-acid reductoisomerase: Dester_0607.
3. 3-Hydroxy-3-methyl-2-oxobutanoic acid => (R)-2,3-Dihydroxy-3-methylbutanoate. (R)-2,3-Dihydroxy-3-methylbutanoate + NADP+ <=> 3-Hydroxy-3-methyl-2-oxobutanoic acid + NADPH + H+ (R04440, EC 1.1.1.86). Catalysed by ketol-acid reductoisomerase: Dester_0607.
* Alternative to steps 2-3: (S)-2-Acetolactate => (R)-2,3-Dihydroxy-3-methylbutanoate. (R)-2,3-Dihydroxy-3-methylbutanoate + NADP+ <=> (S)-2-Acetolactate + NADPH + H+ (R04439, EC 1.1.1.86). Catalysed by ketol-acid reductoisomerase: Dester_0607.
4. (R)-2,3-Dihydroxy-3-methylbutanoate => 3-Methyl-2-oxobutanoic acid. (R)-2,3-Dihydroxy-3-methylbutanoate <=> 3-Methyl-2-oxobutanoic acid + H2O (R04441, EC 4.2.1.9). Catalysed by dihydroxy-acid dehydratase: Dester_0777.
5. 3-Methyl-2-oxobutanoic acid <=> L-Valine. L-Valine + 2-Oxoglutarate <=> 3-Methyl-2-oxobutanoic acid + L-Glutamate (R01214, EC 2.6.1.42). Catalysed by branched-chain amino acid aminotransferase: Dester_0714, Dester_1304.
6. New starting compound: 2-Oxobutanoate => (S)-2-Aceto-2-hydroxybutanoate. Pyruvate + 2-Oxobutanoate <=> (S)-2-Aceto-2-hydroxybutanoate + CO2 (R08648, EC 2.2.1.6). Catalysed by acetolactate synthase I/II/III large subunit: Dester_0609; acetolactate synthase I/III small subunit: Dester_0608.
7. (S)-2-Aceto-2-hydroxybutanoate <=> (R)-3-Hydroxy-3-methyl-2-oxopentanoate (R05069, EC 1.1.1.86). Catalysed by ketol-acid reductoisomerase: Dester_0607.
8. (R)-3-Hydroxy-3-methyl-2-oxopentanoate => (R)-2,3-Dihydroxy-3-methylpentanoate. (R)-2,3-Dihydroxy-3-methylpentanoate + NADP+ <=> (R)-3-Hydroxy-3-methyl-2-oxopentanoate + NADPH + H+ (R05068, EC 1.1.1.86). Catalysed by ketol-acid reductoisomerase: Dester_0607.
9. (R)-2,3-Dihydroxy-3-methylpentanoate => (S)-3-Methyl-2-oxopentanoic acid. (R)-2,3-Dihydroxy-3-methylpentanoate <=> (S)-3-Methyl-2-oxopentanoic acid + H2O (R05070, EC 4.2.1.9). Catalysed by dihydroxy-acid dehydratase: Dester_0777.
10. (S)-3-Methyl-2-oxopentanoic acid <=> L-Isoleucine. L-Isoleucine + 2-Oxoglutarate <=> (S)-3-Methyl-2-oxopentanoic acid + L-Glutamate (R02199, EC 2.6.1.42). Catalysed by branched-chain amino acid aminotransferase: Dester_0714, Dester_1304.

Reaction sequence 2:
1. L-Aspartate => 4-Phospho-L-aspartate. ATP + L-Aspartate <=> ADP + 4-Phospho-L-aspartate (R00480, EC 2.7.2.4). Catalysed by aspartate kinase: Dester_0231.
2. 4-Phospho-L-aspartate => L-Aspartate 4-semialdehyde. L-Aspartate 4-semialdehyde + Orthophosphate + NADP+ <=> 4-Phospho-L-aspartate + NADPH + H+ (R02291, EC 1.2.1.11). Catalysed by aspartate-semialdehyde dehydrogenase: Dester_1175.
3. L-Aspartate 4-semialdehyde => (2S,4S)-4-Hydroxy-2,3,4,5-tetrahydrodipicolinate. L-Aspartate 4-semialdehyde + Pyruvate <=> (2S,4S)-4-Hydroxy-2,3,4,5-tetrahydrodipicolinate + H2O (R10147, EC 4.3.3.7). Catalysed by 4-hydroxy-tetrahydrodipicolinate synthase: Dester_0023.
4. (2S,4S)-4-Hydroxy-2,3,4,5-tetrahydrodipicolinate => 2,3,4,5-Tetrahydrodipicolinate. 2,3,4,5-Tetrahydrodipicolinate + NAD+ + H2O <=> (2S,4S)-4-Hydroxy-2,3,4,5-tetrahydrodipicolinate + NADH + H+ (R04198, EC 1.17.1.8). Catalysed by 4-hydroxy-tetrahydrodipicolinate reductase: Dester_0025. Alternatively: 2,3,4,5-Tetrahydrodipicolinate + NADP+ + H2O <=> (2S,4S)-4-Hydroxy-2,3,4,5-tetrahydrodipicolinate + NADPH + H+ (R04199, EC 1.17.1.8). Catalysed by 4-hydroxy-tetrahydrodipicolinate reductase: Dester_0025.
5. 2,3,4,5-Tetrahydrodipicolinate => N-Succinyl-2-L-amino-6-oxoheptanedioate. Succinyl-CoA + 2,3,4,5-Tetrahydrodipicolinate + H2O <=> CoA + N-Succinyl-2-L-amino-6-oxoheptanedioate (R04365, EC 2.3.1.117). Catalysed by 2,3,4,5-tetrahydropyridine-2,6-dicarboxylate N-succinyltransferase: Dester_0578.
6. N-Succinyl-2-L-amino-6-oxoheptanedioate => N-Succinyl-LL-2,6-diaminoheptanedioate. N-Succinyl-LL-2,6-diaminoheptanedioate + 2-Oxoglutarate <=> N-Succinyl-2-L-amino-6-oxoheptanedioate + L-Glutamate (R04475, EC 2.6.1.17). Catalysed by acetylornithine/N-succinyldiaminopimelate aminotransferase: Dester_0778.
7. N-Succinyl-LL-2,6-diaminoheptanedioate => LL-2,6-Diaminoheptanedioate. N-Succinyl-LL-2,6-diaminoheptanedioate + H2O <=> Succinate + LL-2,6-Diaminoheptanedioate (R02734, EC 3.5.1.18). Catalysed by succinyl-diaminopimelate desuccinylase: Dester_0326.
8. LL-2,6-Diaminoheptanedioate <=> meso-2,6-Diaminoheptanedioate (R02735, EC 5.1.1.7). Catalysed by diaminopimelate epimerase: Dester_0439.
9. meso-2,6-Diaminoheptanedioate => L-Lysine. meso-2,6-Diaminoheptanedioate <=> L-Lysine + CO2 (R00451, EC 4.1.1.20). Catalysed by diaminopimelate decarboxylase: Dester_0277, Dester_0871.

Reaction sequence 3:
1. Chorismate => Anthranilate. Chorismate + Ammonia <=> Anthranilate + Pyruvate + H2O (R00985, EC 4.1.3.27). Catalysed by anthranilate synthase component I: Dester_1455; anthranilate synthase component II: Dester_1399. Alternatively: Chorismate + L-Glutamine <=> Anthranilate + Pyruvate + L-Glutamate (R00986, EC 4.1.3.27). Catalysed by anthranilate synthase component I: Dester_1455; anthranilate synthase component II: Dester_1399.
2. Anthranilate => N-(5-Phospho-D-ribosyl)anthranilate. N-(5-Phospho-D-ribosyl)anthranilate + Diphosphate <=> Anthranilate + 5-Phospho-alpha-D-ribose 1-diphosphate (R01073, EC 2.4.2.18). Catalysed by anthranilate phosphoribosyltransferase: Dester_0282.
3. N-(5-Phospho-D-ribosyl)anthranilate <=> 1-(2-Carboxyphenylamino)-1-deoxy-D-ribulose 5-phosphate (R03509, EC 5.3.1.24). Catalysed by phosphoribosylanthranilate isomerase: Dester_0587.
4. 1-(2-Carboxyphenylamino)-1-deoxy-D-ribulose 5-phosphate => Indoleglycerol phosphate. 1-(2-Carboxyphenylamino)-1-deoxy-D-ribulose 5-phosphate <=> Indoleglycerol phosphate + CO2 + H2O (R03508, EC 4.1.1.48). Catalysed by indole-3-glycerol phosphate synthase: Dester_1462.
5. Indoleglycerol phosphate => L-Tryptophan. L-Serine + Indoleglycerol phosphate <=> L-Tryptophan + D-Glyceraldehyde 3-phosphate + H2O (R02722, EC 4.2.1.20). Catalysed by tryptophan synthase alpha chain: Dester_0940; tryptophan synthase beta chain: Dester_0527.

Reaction sequence 4:
1. L-Aspartate => 4-Phospho-L-aspartate. Reaction R00480 (Dester_0231), as in step 1 of reaction sequence 2.
2. 4-Phospho-L-aspartate => L-Aspartate 4-semialdehyde. Reaction R02291 (Dester_1175), as in step 2 of reaction sequence 2.
3. L-Aspartate 4-semialdehyde => L-Homoserine. L-Homoserine + NAD+ <=> L-Aspartate 4-semialdehyde + NADH + H+ (R01773, EC 1.1.1.3). Catalysed by homoserine dehydrogenase: Dester_0104. Alternatively: L-Homoserine + NADP+ <=> L-Aspartate 4-semialdehyde + NADPH + H+ (R01775, EC 1.1.1.3). Catalysed by homoserine dehydrogenase: Dester_0104.
4. L-Homoserine => O-Phospho-L-homoserine. ATP + L-Homoserine <=> ADP + O-Phospho-L-homoserine (R01771, EC 2.7.1.39). Catalysed by homoserine kinase: Dester_1535.
5. O-Phospho-L-homoserine => L-Threonine. O-Phospho-L-homoserine + H2O <=> L-Threonine + Orthophosphate (R01466, EC 4.2.3.1). Catalysed by threonine synthase: Dester_0022.

Reaction sequence 5:
1. L-Glutamate => N-Acetyl-L-glutamate. Acetyl-CoA + L-Glutamate <=> CoA + N-Acetyl-L-glutamate (R00259, EC 2.3.1.1). Catalysed by amino-acid N-acetyltransferase: Dester_0806; glutamate N-acetyltransferase / amino-acid N-acetyltransferase: Dester_0947.
2. N-Acetyl-L-glutamate => N-Acetyl-L-glutamate 5-phosphate. ATP + N-Acetyl-L-glutamate <=> ADP + N-Acetyl-L-glutamate 5-phosphate (R02649, EC 2.7.2.8). Catalysed by acetylglutamate kinase: Dester_0316.
3. N-Acetyl-L-glutamate 5-phosphate => N-Acetyl-L-glutamate 5-semialdehyde. N-Acetyl-L-glutamate 5-semialdehyde + Orthophosphate + NADP+ <=> N-Acetyl-L-glutamate 5-phosphate + NADPH + H+ (R03443, EC 1.2.1.38). Catalysed by N-acetyl-gamma-glutamyl-phosphate reductase: Dester_1259.
4. N-Acetyl-L-glutamate 5-semialdehyde => N-Acetylornithine. N-Acetylornithine + 2-Oxoglutarate <=> N-Acetyl-L-glutamate 5-semialdehyde + L-Glutamate (R02283, EC 2.6.1.11). Catalysed by acetylornithine/N-succinyldiaminopimelate aminotransferase: Dester_0778.
5. N-Acetylornithine => L-Ornithine. N-Acetylornithine + L-Glutamate <=> L-Ornithine + N-Acetyl-L-glutamate (R02282, EC 2.3.1.35). Catalysed by glutamate N-acetyltransferase / amino-acid N-acetyltransferase: Dester_0947.

Reaction sequence 6:
1. D-Fructose 6-phosphate + D-Glyceraldehyde 3-phosphate <=> D-Erythrose 4-phosphate + D-Xylulose 5-phosphate (R01067, EC 2.2.1.1). Catalysed by transketolase: Dester_1514, Dester_1516.
2. D-Erythrose 4-phosphate + D-Fructose 6-phosphate <=> Sedoheptulose 7-phosphate + D-Glyceraldehyde 3-phosphate. Sedoheptulose 7-phosphate + D-Glyceraldehyde 3-phosphate <=> D-Erythrose 4-phosphate + D-Fructose 6-phosphate (R08575, EC 2.2.1.2). Catalysed by transaldolase: Dester_0134.
3. Sedoheptulose 7-phosphate + D-Glyceraldehyde 3-phosphate <=> D-Ribose 5-phosphate + D-Xylulose 5-phosphate (R01641, EC 2.2.1.1). Catalysed by transketolase: Dester_1514, Dester_1516.
4. D-Xylulose 5-phosphate <=> D-Ribulose 5-phosphate. D-Ribulose 5-phosphate <=> D-Xylulose 5-phosphate (R01529, EC 5.1.3.1). Catalysed by ribulose-phosphate 3-epimerase: Dester_0910.
5. D-Ribulose 5-phosphate <=> D-Ribose 5-phosphate. D-Ribose 5-phosphate <=> D-Ribulose 5-phosphate (R01056, EC 5.3.1.6). Catalysed by ribose 5-phosphate isomerase B: Dester_0411.

Reaction sequence 7:
1. L-Glutamate => L-Glutamyl 5-phosphate. ATP + L-Glutamate <=> ADP + L-Glutamyl 5-phosphate (R00239, EC 2.7.2.11). Catalysed by glutamate 5-kinase: Dester_0268.
2. L-Glutamyl 5-phosphate => L-Glutamate 5-semialdehyde. L-Glutamate 5-semialdehyde + Orthophosphate + NADP+ <=> L-Glutamyl 5-phosphate + NADPH + H+ (R03313, EC 1.2.1.41). Catalysed by glutamate-5-semialdehyde dehydrogenase: Dester_1058.
3. L-Glutamate 5-semialdehyde => (S)-1-Pyrroline-5-carboxylate. L-Glutamate 5-semialdehyde <=> (S)-1-Pyrroline-5-carboxylate + H2O (R03314). Non-enzymatic.
4. (S)-1-Pyrroline-5-carboxylate => L-Proline. L-Proline + NADP+ <=> (S)-1-Pyrroline-5-carboxylate + NADPH + H+ (R01251, EC 1.5.1.2). Catalysed by pyrroline-5-carboxylate reductase: Dester_0472, Dester_0485.

Reaction sequence 8:
1. Carbamoyl phosphate + L-Ornithine => L-Citrulline. Carbamoyl phosphate + L-Ornithine <=> Orthophosphate + L-Citrulline (R01398, EC 2.1.3.3). Catalysed by ornithine carbamoyltransferase: Dester_1393.
2. L-Citrulline + L-Aspartate => N-(L-Arginino)succinate. ATP + L-Citrulline + L-Aspartate <=> AMP + Diphosphate + N-(L-Arginino)succinate (R01954, EC 6.3.4.5). Catalysed by argininosuccinate synthase: Dester_1036.
3. N-(L-Arginino)succinate => L-Arginine + Fumarate. N-(L-Arginino)succinate <=> Fumarate + L-Arginine (R01086, EC 4.3.2.1). Catalysed by argininosuccinate lyase: Dester_1517.

Reaction sequence 9:
1. L-Serine => O-Acetyl-L-serine. L-Serine + Acetyl-CoA <=> O-Acetyl-L-serine + CoA (R00586, EC 2.3.1.30). Catalysed by serine O-acetyltransferase: Dester_0605.
2. O-Acetyl-L-serine + Hydrogen sulfide => L-Cysteine. O-Acetyl-L-serine + Hydrogen sulfide <=> L-Cysteine + Acetate (R00897, EC 2.5.1.47). Catalysed by cysteine synthase: Dester_0945.

Reaction sequence 10 (genes listed for only part of it):
1. 5-Phospho-alpha-D-ribose 1-diphosphate => 1-(5-Phospho-D-ribosyl)-ATP. 1-(5-Phospho-D-ribosyl)-ATP + Diphosphate <=> ATP + 5-Phospho-alpha-D-ribose 1-diphosphate (R01071, EC 2.4.2.17). Catalysed by ATP phosphoribosyltransferase: Dester_0363.
2. 1-(5-Phospho-D-ribosyl)-ATP => Phosphoribosyl-AMP. 1-(5-Phospho-D-ribosyl)-ATP + H2O <=> Phosphoribosyl-AMP + Diphosphate (R04035, EC 3.6.1.31). Catalysed by phosphoribosyl-ATP pyrophosphohydrolase: Dester_1102; phosphoribosyl-AMP cyclohydrolase / phosphoribosyl-ATP pyrophosphohydrolase: Dester_1103.
3. Phosphoribosyl-AMP => 5-(5-Phospho-D-ribosylaminoformimino)-1-(5-phosphoribosyl)-imidazole-4-carboxamide. Phosphoribosyl-AMP + H2O <=> 5-(5-Phospho-D-ribosylaminoformimino)-1-(5-phosphoribosyl)-imidazole-4-carboxamide (R04037, EC 3.5.4.19). Catalysed by phosphoribosyl-AMP cyclohydrolase / phosphoribosyl-ATP pyrophosphohydrolase: Dester_1103.
4. 5-(5-Phospho-D-ribosylaminoformimino)-1-(5-phosphoribosyl)-imidazole-4-carboxamide <=> N-(5'-Phospho-D-1'-ribulosylformimino)-5-amino-1-(5''-phospho-D-ribosyl)-4-imidazolecarboxamide (R04640, EC 5.3.1.16). Catalysed by phosphoribosylformimino-5-aminoimidazole carboxamide ribotide isomerase: Dester_0026.
5. N-(5'-Phospho-D-1'-ribulosylformimino)-5-amino-1-(5''-phospho-D-ribosyl)-4-imidazolecarboxamide => D-erythro-1-(Imidazol-4-yl)glycerol 3-phosphate. N-(5'-Phospho-D-1'-ribulosylformimino)-5-amino-1-(5''-phospho-D-ribosyl)-4-imidazolecarboxamide + L-Glutamine <=> D-erythro-1-(Imidazol-4-yl)glycerol 3-phosphate + 1-(5'-Phosphoribosyl)-5-amino-4-imidazolecarboxamide + L-Glutamate (R04558, EC 4.3.2.10). Catalysed by imidazole glycerol-phosphate synthase subunit HisF: Dester_1476; imidazole glycerol-phosphate synthase subunit HisH: Dester_0812.
6. D-erythro-1-(Imidazol-4-yl)glycerol 3-phosphate => 3-(Imidazol-4-yl)-2-oxopropyl phosphate. D-erythro-1-(Imidazol-4-yl)glycerol 3-phosphate <=> 3-(Imidazol-4-yl)-2-oxopropyl phosphate + H2O (R03457, EC 4.2.1.19). Catalysed by imidazoleglycerol-phosphate dehydratase: Dester_1413.
7. 3-(Imidazol-4-yl)-2-oxopropyl phosphate => L-Histidinol phosphate. L-Histidinol phosphate + 2-Oxoglutarate <=> 3-(Imidazol-4-yl)-2-oxopropyl phosphate + L-Glutamate (R03243, EC 2.6.1.9). Catalysed by histidinol-phosphate aminotransferase: Dester_0336.
8. L-Histidinol phosphate => L-Histidinol. Reaction R03013.
9. L-Histidinol => L-Histidinal. L-Histidinol + NAD+ <=> L-Histidinal + NADH + H+ (R03012, EC 1.1.1.23). Catalysed by histidinol dehydrogenase: Dester_0708.
10. L-Histidinal => L-Histidine. L-Histidinal + H2O + NAD+ <=> L-Histidine + NADH + H+ (R01163, EC 1.1.1.23). Catalysed by histidinol dehydrogenase: Dester_0708.

Reaction sequence 11 (genes listed for only part of it):
1. L-Aspartate => 4-Phospho-L-aspartate. Reaction R00480 (Dester_0231), as in step 1 of reaction sequence 2.
2. 4-Phospho-L-aspartate => L-Aspartate 4-semialdehyde. Reaction R02291 (Dester_1175), as in step 2 of reaction sequence 2.
3. L-Aspartate 4-semialdehyde => L-Homoserine. Reaction R01773 (Dester_0104), as in step 3 of reaction sequence 4. Alternatively: Reaction R01775 (Dester_0104), as in step 3 of reaction sequence 4.
4. L-Homoserine => O-Succinyl-L-homoserine. Reaction R01777.
5. O-Succinyl-L-homoserine => L-Cystathionine. Reaction R03260.
6. From the product of step 3: L-Homoserine => O-Phospho-L-homoserine. Reaction R01771 (Dester_1535), as in step 4 of reaction sequence 4.
7. O-Phospho-L-homoserine => L-Cystathionine. Reaction R13363.
8. L-Cystathionine => L-Homocysteine. Reaction R01286.
9. L-Homocysteine => L-Methionine. 5-Methyltetrahydrofolate + L-Homocysteine <=> Tetrahydrofolate + L-Methionine (R00946, EC 2.1.1.13). Catalysed by 5-methyltetrahydrofolate--homocysteine methyltransferase: Dester_1158. Alternatively: 5-Methyltetrahydropteroyltri-L-glutamate + L-Homocysteine <=> Tetrahydropteroyltri-L-glutamate + L-Methionine (R04405, EC 2.1.1.14). Catalysed by 5-methyltetrahydropteroyltriglutamate--homocysteine methyltransferase: Dester_0253.

Reaction sequence 12 (genes listed for only part of it):
1. Phosphoenolpyruvate + D-Erythrose 4-phosphate => 2-Dehydro-3-deoxy-D-arabino-heptonate 7-phosphate. Reaction R01826.
2. 2-Dehydro-3-deoxy-D-arabino-heptonate 7-phosphate => 3-Dehydroquinate. Reaction R03083.
3. 3-Dehydroquinate => 3-Dehydroshikimate. 3-Dehydroquinate <=> 3-Dehydroshikimate + H2O (R03084, EC 4.2.1.10). Catalysed by 3-dehydroquinate dehydratase I: Dester_0556.
4. 3-Dehydroshikimate => Shikimate. Shikimate + NADP+ <=> 3-Dehydroshikimate + NADPH + H+ (R02413, EC 1.1.1.25). Catalysed by shikimate dehydrogenase: Dester_1539.
5. Shikimate => Shikimate 3-phosphate. ATP + Shikimate <=> ADP + Shikimate 3-phosphate (R02412, EC 2.7.1.71). Catalysed by shikimate kinase: Dester_1059.
6. Shikimate 3-phosphate => 5-O-(1-Carboxyvinyl)-3-phosphoshikimate. Phosphoenolpyruvate + Shikimate 3-phosphate <=> Orthophosphate + 5-O-(1-Carboxyvinyl)-3-phosphoshikimate (R03460, EC 2.5.1.19). Catalysed by 3-phosphoshikimate 1-carboxyvinyltransferase: Dester_0712.
7. 5-O-(1-Carboxyvinyl)-3-phosphoshikimate => Chorismate. 5-O-(1-Carboxyvinyl)-3-phosphoshikimate <=> Chorismate + Orthophosphate (R01714, EC 4.2.3.5). Catalysed by chorismate synthase: Dester_1309.

Reaction sequence 13 (genes listed for only part of it):
1. Glycerone phosphate <=> D-Glyceraldehyde 3-phosphate. D-Glyceraldehyde 3-phosphate <=> Glycerone phosphate (R01015, EC 5.3.1.1). Catalysed by triosephosphate isomerase (TIM): Dester_0584.
2. D-Glyceraldehyde 3-phosphate <=> 3-Phospho-D-glyceroyl phosphate. D-Glyceraldehyde 3-phosphate + Orthophosphate + NAD+ <=> 3-Phospho-D-glyceroyl phosphate + NADH + H+ (R01061, EC 1.2.1.12). Catalysed by glyceraldehyde 3-phosphate dehydrogenase (phosphorylating): Dester_1109.
3. 3-Phospho-D-glyceroyl phosphate <=> 3-Phospho-D-glycerate. ATP + 3-Phospho-D-glycerate <=> ADP + 3-Phospho-D-glyceroyl phosphate (R01512, EC 2.7.2.3). Catalysed by phosphoglycerate kinase: Dester_0123.
4. 3-Phospho-D-glycerate <=> 2-Phospho-D-glycerate. 2-Phospho-D-glycerate <=> 3-Phospho-D-glycerate (R01518, EC 5.4.2.12). Catalysed by 2,3-bisphosphoglycerate-independent phosphoglycerate mutase: Dester_0579.
5. 2-Phospho-D-glycerate <=> Phosphoenolpyruvate. 2-Phospho-D-glycerate <=> Phosphoenolpyruvate + H2O (R00658, EC 4.2.1.11). Catalysed by enolase 1/2/3: Dester_0768.
6. Phosphoenolpyruvate => Pyruvate. Reaction R00200.

Reaction sequence 14:
1. Chorismate <=> Prephenate (R01715, EC 5.4.99.5). Catalysed by chorismate mutase / prephenate dehydratase: Dester_1414.
2. Prephenate => 3-(4-Hydroxyphenyl)pyruvate. Prephenate + NAD+ <=> 3-(4-Hydroxyphenyl)pyruvate + CO2 + NADH + H+ (R01728, EC 1.3.1.12). Catalysed by prephenate dehydrogenase: Dester_0647.
3. 3-(4-Hydroxyphenyl)pyruvate => L-Tyrosine. L-Tyrosine + 2-Oxoglutarate <=> 3-(4-Hydroxyphenyl)pyruvate + L-Glutamate (R00734, EC 2.6.1.1, 2.6.1.9). Catalysed by aspartate aminotransferase: Dester_1115; histidinol-phosphate aminotransferase: Dester_0336.

Reaction sequence 15 (genes listed for only part of it):
1. Pyruvate => (R)-2-Methylmalate. Reaction R07399.
2. (R)-2-Methylmalate => 2-Methylmaleate. (R)-2-Methylmalate <=> 2-Methylmaleate + H2O (R03896, EC 4.2.1.35). Catalysed by 3-isopropylmalate/(R)-2-methylmalate dehydratase large subunit: Dester_1381; 3-isopropylmalate/(R)-2-methylmalate dehydratase small subunit: Dester_1172.
3. 2-Methylmaleate => D-erythro-3-Methylmalate. 2-Methylmaleate + H2O <=> D-erythro-3-Methylmalate (R03898, EC 4.2.1.35). Catalysed by 3-isopropylmalate/(R)-2-methylmalate dehydratase large subunit: Dester_1381; 3-isopropylmalate/(R)-2-methylmalate dehydratase small subunit: Dester_1172.
4. D-erythro-3-Methylmalate => 2-Oxobutanoate. 2-Oxobutanoate + CO2 + NADH + H+ <=> D-erythro-3-Methylmalate + NAD+ (R00994, EC 1.1.1.85). Catalysed by 3-isopropylmalate dehydrogenase: Dester_1173.

Reaction sequence 16 (genes listed for only part of it):
1. 3-Phospho-D-glycerate <=> 3-Phosphonooxypyruvate. 3-Phospho-D-glycerate + NAD+ <=> 3-Phosphonooxypyruvate + NADH + H+ (R01513, EC 1.1.1.95). Catalysed by D-3-phosphoglycerate dehydrogenase / 2-oxoglutarate reductase: Dester_0247.
2. 3-Phosphonooxypyruvate <=> O-Phospho-L-serine. Reaction R04173.
3. O-Phospho-L-serine => L-Serine. O-Phospho-L-serine + H2O <=> L-Serine + Orthophosphate (R00582, EC 3.1.3.3). Catalysed by phosphoserine phosphatase: Dester_0258.

Reaction sequence 17 (genes listed for only part of it):
1. Oxaloacetate + Acetyl-CoA => Citrate. Reaction R00351.
2. Citrate => Isocitrate. Citrate <=> cis-Aconitate + H2O (R01325, EC 4.2.1.3). Catalysed by aconitate hydratase A / 2-methylisocitrate dehydratase: Dester_1137. Then: Isocitrate <=> cis-Aconitate + H2O (R01900, EC 4.2.1.3). Catalysed by aconitate hydratase A / 2-methylisocitrate dehydratase: Dester_1137. Alternatively: Citrate <=> Isocitrate (R01324, EC 4.2.1.3). Catalysed by aconitate hydratase A / 2-methylisocitrate dehydratase: Dester_1137.
3. Isocitrate => 2-Oxoglutarate. Isocitrate + NADP+ <=> Oxalosuccinate + NADPH + H+ (R01899, EC 1.1.1.42). Catalysed by isocitrate dehydrogenase: Dester_1136. Then: Oxalosuccinate <=> 2-Oxoglutarate + CO2 (R00268, EC 1.1.1.42). Catalysed by isocitrate dehydrogenase: Dester_1136. Alternatively: Isocitrate + NADP+ <=> 2-Oxoglutarate + CO2 + NADPH + H+ (R00267, EC 1.1.1.42). Catalysed by isocitrate dehydrogenase: Dester_1136.

Further reactions:
* 2,3,4,5-Tetrahydrodipicolinate => LL-2,6-Diaminoheptanedioate. LL-2,6-Diaminoheptanedioate + 2-Oxoglutarate <=> 2,3,4,5-Tetrahydrodipicolinate + L-Glutamate + H2O (R07613, EC 2.6.1.83). Catalysed by LL-diaminopimelate aminotransferase: Dester_0765.
* L-Methionine => S-Adenosyl-L-methionine. Orthophosphate + Diphosphate + S-Adenosyl-L-methionine <=> ATP + L-Methionine + H2O (R00177, EC 2.5.1.6). Catalysed by S-adenosylmethionine synthetase: Dester_0803.
* D-Fructose 1,6-bisphosphate <=> D-Glyceraldehyde 3-phosphate. D-Fructose 1,6-bisphosphate <=> Glycerone phosphate + D-Glyceraldehyde 3-phosphate (R01068, EC 4.1.2.13). Catalysed by fructose-bisphosphate aldolase, class II: Dester_0329; fructose-bisphosphate aldolase / 2-amino-3,7-dideoxy-D-threo-hept-6-ulosonate synthase: Dester_0321.
* Prephenate => Phenylpyruvate. Prephenate <=> Phenylpyruvate + H2O + CO2 (R01373, EC 4.2.1.51). Catalysed by chorismate mutase / prephenate dehydratase: Dester_1414.
* Phenylpyruvate => L-Phenylalanine. L-Phenylalanine + 2-Oxoglutarate <=> Phenylpyruvate + L-Glutamate (R00694, EC 2.6.1.1, 2.6.1.9). Catalysed by aspartate aminotransferase: Dester_1115; histidinol-phosphate aminotransferase: Dester_0336.
* L-Arogenate => L-Phenylalanine. L-Arogenate <=> L-Phenylalanine + H2O + CO2 (R00691, EC 4.2.1.51). Catalysed by chorismate mutase / prephenate dehydratase: Dester_1414.
* D-Ribose 5-phosphate => 5-Phospho-alpha-D-ribose 1-diphosphate. ATP + D-Ribose 5-phosphate <=> AMP + 5-Phospho-alpha-D-ribose 1-diphosphate (R01049, EC 2.7.6.1). Catalysed by ribose-phosphate pyrophosphokinase: Dester_0911.
* Pyruvate => Oxaloacetate. ATP + Pyruvate + HCO3- <=> ADP + Orthophosphate + Oxaloacetate (R00344, EC 6.4.1.1). Catalysed by pyruvate carboxylase subunit A: Dester_1351; pyruvate carboxylase subunit B: Dester_1352.
* 3-Methyl-2-oxobutanoic acid => alpha-Isopropylmalate. alpha-Isopropylmalate + CoA <=> Acetyl-CoA + 3-Methyl-2-oxobutanoic acid + H2O (R01213, EC 2.3.3.13). Catalysed by 2-isopropylmalate synthase: Dester_0186, Dester_0230.
* alpha-Isopropylmalate => (2R,3S)-3-Isopropylmalate. (2R,3S)-3-Isopropylmalate <=> alpha-Isopropylmalate (R10170, EC 4.2.1.33). Catalysed by 3-isopropylmalate/(R)-2-methylmalate dehydratase large subunit: Dester_1381; 3-isopropylmalate/(R)-2-methylmalate dehydratase small subunit: Dester_1172.
* (2R,3S)-3-Isopropylmalate => 4-Methyl-2-oxopentanoate. (2R,3S)-3-Isopropylmalate + NAD+ <=> 4-Methyl-2-oxopentanoate + CO2 + NADH + H+ (R10052, EC 1.1.1.85). Catalysed by 3-isopropylmalate dehydrogenase: Dester_1173.
* L-Aspartate <=> Oxaloacetate. L-Aspartate + 2-Oxoglutarate <=> Oxaloacetate + L-Glutamate (R00355, EC 2.6.1.1). Catalysed by aspartate aminotransferase: Dester_1115.
* L-Glutamate => L-Glutamine. ATP + L-Glutamate + Ammonia <=> ADP + Orthophosphate + L-Glutamine (R00253, EC 6.3.1.2). Catalysed by glutamine synthetase: Dester_0926.
* L-Glutamine => L-Glutamate. 2 L-Glutamate + NADP+ <=> L-Glutamine + 2-Oxoglutarate + NADPH + H+ (R00114, EC 1.4.1.13). Catalysed by glutamate synthase (NADPH) large chain: Dester_0232.
* Glycine <=> L-Serine. 5,10-Methylenetetrahydrofolate + Glycine + H2O <=> Tetrahydrofolate + L-Serine (R00945, EC 2.1.2.1). Catalysed by glycine hydroxymethyltransferase: Dester_0839.
* (S)-1-Pyrroline-5-carboxylate => L-Proline. L-Proline + NAD+ <=> (S)-1-Pyrroline-5-carboxylate + NADH + H+ (R01248, EC 1.5.1.2). Catalysed by pyrroline-5-carboxylate reductase: Dester_0472, Dester_0485.
* O-Phospho-L-serine => L-Cysteine. O-Phospho-L-serine + Hydrogen sulfide <=> L-Cysteine + Orthophosphate (R07274, EC 2.5.1.47). Catalysed by cysteine synthase: Dester_0945.
* L-Histidinol => L-Histidine. L-Histidinol + 2 NAD+ + H2O <=> L-Histidine + 2 NADH + 2 H+ (R01158, EC 1.1.1.23). Catalysed by histidinol dehydrogenase: Dester_0708.
* L-Leucine <=> 4-Methyl-2-oxopentanoate. L-Leucine + 2-Oxoglutarate <=> 4-Methyl-2-oxopentanoate + L-Glutamate (R01090, EC 2.6.1.42). Catalysed by branched-chain amino acid aminotransferase: Dester_0714, Dester_1304.

Name of this pathway: Biosynthesis of amino acids - Desulfurobacterium thermolithotrophum
KEGG pathway dte01230
Class: Pathway map

This map presents a modular architecture of the biosynthesis pathways of twenty amino acids, which may be viewed as consisting of the core part and its extensions. The core part is the KEGG module for conversion of three-carbon compounds from glyceraldehyde-3P to pyruvate, together with the pathways around serine and glycine. This KEGG module is the most conserved one in the KEGG MODULE database and is found in almost all the completely sequenced genomes. The extensions are the pathways containing the reaction modules RM001, RM033, RM032, and RM002 for biosynthesis of branched-chain amino acids (left) and basic amino acids (bottom), and the pathways for biosynthesis of histidine and aromatic amino acids (top right). It is interesting to note that the so-called essential amino acids that cannot be synthesized in human and other organisms generally appear in these extensions. Furthermore, the bottom extension of basic amino acids appears to be most divergent containing multiple pathways for lysine biosynthesis and multiple gene sets for arginine biosynthesis.

Modules complete in this genome:
* Lysine biosynthesis, DAP aminotransferase pathway, aspartate => lysine (M00527)
* Valine/isoleucine biosynthesis, pyruvate => valine / 2-oxobutanoate => isoleucine (M00019)
* Cysteine biosynthesis, serine => cysteine (M00021)
* Tryptophan biosynthesis, chorismate => tryptophan (M00023)
* Ornithine biosynthesis, glutamate => ornithine (M00028)
* PRPP biosynthesis, ribose-5P => PRPP (M00005)
* Pentose phosphate pathway, non-oxidative phase, fructose-6P => ribose-5P (M00007)
* Proline biosynthesis, glutamate => proline (M00015)
* Lysine biosynthesis, succinyl-DAP pathway, aspartate => lysine (M00016)
* Threonine biosynthesis, aspartate => homoserine => threonine (M00018)
* Leucine biosynthesis, 2-oxoisovalerate => 2-oxoisocaproate (M00432)
* Arginine biosynthesis, ornithine => arginine (M00844)
